De Novo Triacylglycerol Biosynthesis TG(24:0/20:1(11Z)/22:4(7Z,10Z,13Z,16Z)) (SMP0020316, PW021191)

Organism: Homo sapiens
Category: Metabolic

Summary:
A triglyceride (TG, triacylglycerol, TAG, or triacylglyceride) is an ester derived from glycerol and three fatty acids. Triglycerides are the main constituents of body fat in humans and other animals, as well as vegetable fat. They are also present in the blood to enable the bidirectional transference of adipose fat and blood glucose from the liver, and are a major component of human skin oils. (Wikipedia) De novo biosynthesis of triglycerides is also known as the phosphatidic acid pathway, and it is mainly associated with the liver and adipose tissue. All membrane-localized enzymes are coloured dark green in the image. First, dihydroxyacetone phosphate (or glycerone phosphate) from glycolysis is used by the cytosolic enzyme glycerol-3-phosphate dehydrogenase [NAD(+)] to synthesize sn-glycerol 3-phosphate. Second, the mitochondrial outer membrane enzyme glycerol-3-phosphate acyltransferase esterifies an acyl-group to the sn-1 position of sn-glycerol 3-phosphate to form 1-acyl-sn-glycerol 3-phosphate (lysophosphatidic acid or LPA). The next three steps are localized to the endoplasmic reticulum membrane. The enzyme 1-acyl-sn-glycerol-3-phosphate acyltransferase converts LPA into phosphatidic acid (1,2-diacyl-sn-glycerol 3-phosphate) by esterifying an acyl-group to the sn-2 position of the glycerol backbone. Next, magnesium-dependent phosphatidate phosphatase catalyzes the conversion of phosphatidic acid into diacylglycerol. Last, the enzyme diacylglycerol O-acyltransferase synthesizes triacylglycerol from diacylglycerol and a fatty acyl-CoA.

Reactions and transport:
1. NADH + Dihydroxyacetone phosphate + Hydrogen Ion => NAD + Glycerol 3-phosphate; enzyme: Glycerol-3-phosphate dehydrogenase [NAD(+)], cytoplasmic (GPD1)
2. Tetracosanoyl-CoA + Glycerol 3-phosphate => Coenzyme A + LPA(24:0/0:0); enzyme: Glycerol-3-phosphate acyltransferase 1, mitochondrial (GPAM)
3. Gondoyl-CoA + LPA(24:0/0:0) => Coenzyme A + PA(24:0/20:1(11Z)); enzyme: 1-acyl-sn-glycerol-3-phosphate acyltransferase alpha (AGPAT1)
4. Water + PA(24:0/20:1(11Z)) => Phosphate + DG(24:0/20:1(11Z)/0:0); enzyme: Phosphatidate phosphatase LPIN1 (LPIN1)
5. Adrenoyl-CoA + DG(24:0/20:1(11Z)/0:0) => Coenzyme A + TG(24:0/20:1(11Z)/22:4(7Z,10Z,13Z,16Z)); enzyme: Diacylglycerol O-acyltransferase 1 (DGAT1)

Linked pathways:
Glycolysis via Dihydroxyacetone phosphate

Proteins:
Glycerol-3-phosphate acyltransferase 1, mitochondrial (GPAM, Q9HCL2); Glycerol-3-phosphate dehydrogenase [NAD(+)], cytoplasmic (GPD1, P21695); 1-acyl-sn-glycerol-3-phosphate acyltransferase alpha (AGPAT1, Q99943); Diacylglycerol O-acyltransferase 1 (DGAT1, O75907); Phosphatidate phosphatase LPIN1 (LPIN1, Q14693)

Metabolites:
Adrenoyl-CoA; Coenzyme A; DG(24:0/20:1(11Z)/0:0); Dihydroxyacetone phosphate; Glycerol 3-phosphate; Gondoyl-CoA; Hydrogen Ion; LPA(24:0/0:0); NAD; NADH; PA(24:0/20:1(11Z)); Phosphate; TG(24:0/20:1(11Z)/22:4(7Z,10Z,13Z,16Z)); Tetracosanoyl-CoA; Water

References:
PMID 18238778, PMID 21873652, PMID 16214399, PMID 8944226, PMID 24549054, PMID 7772607, PMID 14702039, PMID 17974005